One subsystem of Genome-scale model of Yarrowia lipolytica W29 (yhong075-sketch/iyali26_gem), a genome-scale metabolic model of Yarrowia lipolytica: 26 reactions and 29 genes.

1. acetyl-CoA synthetase nuclear, EC 6.2.1.1
   acetate + ATP + CoA -> acetyl-CoA + AMP + diphosphate  (nucleus)
   Genes: YALI1_F08845g Closed in the default model.

2. alcohol dehydrogenase (ethanol to acetaldehyde), EC 1.1.1.1
   NAD + ethanol <-> NADH + acetaldehyde  (cytoplasm)
   Genes: COBRAProtein119 or YALI1_A16292g or YALI1_D33961g or COBRAProtein122 or COBRAProtein123

3. acetaldehyde condensation
   2 acetaldehyde -> (R)-acetoin  (cytoplasm)
   Genes: YALI1_D12832g or YALI1_D08884g

4. aldehyde dehydrogenase (acetaldehyde, NADP), EC 1.2.1.5, 1.2.1.4
   H2O + NADP(+)_C21H28N7O17P3 + acetaldehyde -> H+_p+1 + NADPH + acetate  (cytoplasm)
   Genes: YALI1_C04093g or YALI1_D10197g or COBRAProtein147 or YALI1_F06858g

5. diphosphoglyceromutase, EC 5.4.2.1, 5.4.2.4
   1,3-bisphospho-D-glycerate <-> H+_p+1 + 2,3-bisphospho-D-glyceric acid  (cytoplasm)
   Genes: YALI1_B04138g

6. enolase, EC 4.2.1.11
   2-phospho-D-glyceric acid + 3 H+_p+1 <-> H2O + phosphoenolpyruvate  (cytoplasm)
   Genes: COBRAProtein296

7. pyruvate kinase, EC 2.7.1.40
   phosphoenolpyruvate + ADP -> pyruvate + ATP  (cytoplasm)
   Genes: COBRAProtein600

8. pyruvate decarboxylase (acetoin-forming), EC 4.1.1.1
   pyruvate + acetaldehyde -> CO2 + (R)-acetoin  (cytoplasm)
   Genes: YALI1_D12832g or YALI1_D08884g

9. fructose-bisphosphate aldolase, EC 4.1.2.13
   D-fructose 1,6-bisphosphate <-> dihydroxyacetone phosphate + glyceraldehyde 3-phosphate + 4 H+_p+1  (cytoplasm)
   Genes: COBRAProtein267

10. glucose-6-phosphate isomerase, EC 5.3.1.9
   D-glucose 6-phosphate <-> D-fructose 6-phosphate + 2 H+_p+1  (cytoplasm)
   Genes: YALI1_F11049g

11. glyceraldehyde-3-phosphate dehydrogenase, EC 1.2.1.12
   phosphate + NAD + glyceraldehyde 3-phosphate <-> 2 H+_p+1 + NADH + 1,3-bisphospho-D-glycerate  (cytoplasm)
   Genes: COBRAProtein378

12. phosphofructokinase, EC 2.7.1.11
   ATP + D-fructose 6-phosphate + 2 H+_p+1 -> ADP + D-fructose 1,6-bisphosphate  (cytoplasm)
   Genes: COBRAProtein563

13. fructose-bisphosphatase, EC 3.1.3.11
   H2O + D-fructose 1,6-bisphosphate -> phosphate + D-fructose 6-phosphate + 2 H+_p+1  (cytoplasm)
   Genes: YALI1_A15925g

14. phosphoglycerate kinase, EC 2.7.2.3
   ADP + 1,3-bisphospho-D-glycerate + H+_p+1 <-> ATP + 3-phosphoglycerate  (cytoplasm)
   Genes: COBRAProtein567

15. phosphoglycerate mutase, EC 5.4.2.1, 5.4.2.11, 5.4.2.12
   3-phosphoglycerate <-> 2-phospho-D-glyceric acid  (cytoplasm)
   Genes: YALI1_B04138g

16. triose-phosphate isomerase, EC 5.3.1.1
   dihydroxyacetone phosphate <-> glyceraldehyde 3-phosphate  (cytoplasm)
   Genes: COBRAProtein647

17. D-glyceraldehyde-3-phosphate aldose-ketose-isomerase, EC 5.3.1.1
   glyceraldehyde 3-phosphate <-> Glyceron phosphate  (cytoplasm)
   Genes: YALI1_F02481g or COBRAProtein647

18. acetyl-CoA synthetase, EC 6.2.1.1
   CoA + ATP + acetate -> acetyl-CoA + AMP + diphosphate  (cytoplasm)
   Genes: YALI1_F08845g

19. acetaldehyde dehydrogenase, EC 1.2.1.3
   H2O + NAD + acetaldehyde -> NADH + acetate  (cytoplasm)
   Genes: YALI1_C04093g or YALI1_D10197g or COBRAProtein147 or YALI1_F06858g

20. aldehyde dehydrogenase (acetylaldehyde, NAD), EC 1.2.1.3, 1.2.1.5
   H2O + NAD + acetaldehyde -> NADH + acetate  (mitochondria)
   Genes: YALI1_C04093g or YALI1_D10197g or COBRAProtein147 or YALI1_F06858g

21. acetyl-CoA synthetase, EC 6.2.1.1
   ATP + CoA + acetate -> AMP + acetyl-CoA + diphosphate  (mitochondria)
   Genes: YALI1_F08845g Closed in the default model.

22. aldehyde dehydrogenase (acetylaldehyde, NADP), EC 1.2.1.5, 1.2.1.4
   H2O + NADP(+)_C21H28N7O17P3 + acetaldehyde -> H+_p+1 + NADPH + acetate  (mitochondria)
   Genes: YALI1_C04093g or YALI1_D10197g or COBRAProtein147 or YALI1_F06858g

23. hexokinase (D-glucose:ATP), EC 2.7.1.1, 2.7.1.-
   ATP + D-glucose -> ADP + D-glucose 6-phosphate  (cytoplasm)
   Genes: COBRAProtein414 or YALI1_E18539g

24. phosphoglucomutase, EC 5.4.2.2
   D-glucose 6-phosphate <-> D-glucose 1-phosphate  (cytoplasm)
   Genes: YALI1_E02616g

25. phosphoenolpyruvate carboxykinase, EC 4.1.1.49
   ATP + oxaloacetate -> CO2 + phosphoenolpyruvate + ADP  (cytoplasm)
   Genes: YALI1_C24367g

26. Acetaldehyde:NAD+ oxidoreductase, EC 1.2.1.3, 1.2.1.5
   H2O + NAD + acetaldehyde -> NADH + acetate  (mitochondria)
   Genes: YALI1_B02194g or YALI1_C04093g or COBRAProtein147 or YALI1_F31215g

Genes: YALI1_D12832g, YALI1_D08884g, YALI1_F08845g, COBRAProtein119, YALI1_A16292g, YALI1_D33961g, COBRAProtein122, COBRAProtein123, YALI1_C04093g, YALI1_D10197g, COBRAProtein147, YALI1_F06858g, YALI1_B04138g, COBRAProtein296, YALI1_A15925g, COBRAProtein267, YALI1_F11049g, COBRAProtein378, COBRAProtein414, YALI1_E18539g, YALI1_C24367g, COBRAProtein563, YALI1_E02616g, COBRAProtein567, COBRAProtein600, COBRAProtein647, YALI1_B02194g, YALI1_F31215g, YALI1_F02481g

Subsystem: Glycolysis/Gluconeogenesis